Reactions with no subsystem in an organism or community that the file does not name (part 2 of 2)
Subsystem of bin4.mdl (vicru93/Community-scale-metabolic-modelling-in-AD), a genome-scale metabolic model of an organism or community that the file does not name. It holds 75 reactions and 189 genes.

reaction | equation | compartment | EC | gene rule | PMID
aminopeptidase | H2O + Ala-Leu -> L-Alanine + L-Leucine | cytosol | 3.4.13.18 | (bin4_IDBA_re-assembly_contigs.fa_assembly.RAST.CDS.910 and bin4_IDBA_re-assembly_contigs.fa_assembly.RAST.CDS.910_mRNA) or (bin4_IDBA_re-assembly_contigs.fa_assembly.RAST.CDS.275 and bin4_IDBA_re-assembly_contigs.fa_assembly.RAST.CDS.275_mRNA) | -
FACOAL170(anteiso) | ATP + CoA + fa12 -> PPi + AMP + fa12coa | cytosol | 6.2.1.3 | bin4_IDBA_re-assembly_contigs.fa_assembly.RAST.CDS.886 and bin4_IDBA_re-assembly_contigs.fa_assembly.RAST.CDS.833_mRNA and bin4_IDBA_re-assembly_contigs.fa_assembly.RAST.CDS.1313 and bin4_IDBA_re-assembly_contigs.fa_assembly.RAST.CDS.1432 and bin4_IDBA_re-assembly_contigs.fa_assembly.RAST.CDS.1313_mRNA and bin4_IDBA_re-assembly_contigs.fa_assembly.RAST.CDS.855_mRNA and bin4_IDBA_re-assembly_contigs.fa_assembly.RAST.CDS.886_mRNA and bin4_IDBA_re-assembly_contigs.fa_assembly.RAST.CDS.1432_mRNA and bin4_IDBA_re-assembly_contigs.fa_assembly.RAST.CDS.855 and bin4_IDBA_re-assembly_contigs.fa_assembly.RAST.CDS.285_mRNA and bin4_IDBA_re-assembly_contigs.fa_assembly.RAST.CDS.833 and bin4_IDBA_re-assembly_contigs.fa_assembly.RAST.CDS.1251_mRNA and bin4_IDBA_re-assembly_contigs.fa_assembly.RAST.CDS.1251 and bin4_IDBA_re-assembly_contigs.fa_assembly.RAST.CDS.285 | -
14-methyl-3-oxo-pentadecanoyl-ACP:NADP+ oxidoreductase | NADPH + H+ + 14-methyl-3-oxo-pentadecanoyl-ACP <-> NADP + 14-methyl-3-hydroxy-pentadecanoyl-ACP | cytosol | 1.1.1.0 | bin4_IDBA_re-assembly_contigs.fa_assembly.RAST.CDS.1164 and bin4_IDBA_re-assembly_contigs.fa_assembly.RAST.CDS.710_mRNA and bin4_IDBA_re-assembly_contigs.fa_assembly.RAST.CDS.710 and bin4_IDBA_re-assembly_contigs.fa_assembly.RAST.CDS.1164_mRNA and bin4_IDBA_re-assembly_contigs.fa_assembly.RAST.CDS.627_mRNA and bin4_IDBA_re-assembly_contigs.fa_assembly.RAST.CDS.627 | -
dTDP-6-deoxy-L-mannose:NADP+ 4-oxidoreductase | NADP + GDP-L-rhamnose <-> NADPH + H+ + GDP-4-oxo-L-rhamnose | cytosol | 1.1.1.133 | bin4_IDBA_re-assembly_contigs.fa_assembly.RAST.CDS.1832 and bin4_IDBA_re-assembly_contigs.fa_assembly.RAST.CDS.1832_mRNA | -
6-methyl-3-oxo-octanoyl-ACP:NADP+ oxidoreductase | NADPH + H+ + 6-methyl-3-oxo-octanoyl-ACP <-> NADP + 6-methyl-3-hydroxy-octanoyl-ACP | cytosol | 1.1.1.0 | bin4_IDBA_re-assembly_contigs.fa_assembly.RAST.CDS.1164 and bin4_IDBA_re-assembly_contigs.fa_assembly.RAST.CDS.710_mRNA and bin4_IDBA_re-assembly_contigs.fa_assembly.RAST.CDS.710 and bin4_IDBA_re-assembly_contigs.fa_assembly.RAST.CDS.1164_mRNA and bin4_IDBA_re-assembly_contigs.fa_assembly.RAST.CDS.627_mRNA and bin4_IDBA_re-assembly_contigs.fa_assembly.RAST.CDS.627 | -
12-methyl-3-oxo-tetra-decanoyl-ACP:NADP+ oxidoreductase | NADPH + H+ + 12-methyl-3-oxo-tetra-decanoyl-ACP <-> NADP + 12-methyl-3-hydroxy-tetra-decanoyl-ACP | cytosol | 1.1.1.0 | bin4_IDBA_re-assembly_contigs.fa_assembly.RAST.CDS.1164 and bin4_IDBA_re-assembly_contigs.fa_assembly.RAST.CDS.710_mRNA and bin4_IDBA_re-assembly_contigs.fa_assembly.RAST.CDS.710 and bin4_IDBA_re-assembly_contigs.fa_assembly.RAST.CDS.1164_mRNA and bin4_IDBA_re-assembly_contigs.fa_assembly.RAST.CDS.627_mRNA and bin4_IDBA_re-assembly_contigs.fa_assembly.RAST.CDS.627 | -
14-methyl-3-oxo-hexa-decanoyl-ACP:NADP+ oxidoreductase | NADPH + H+ + 14-methyl-3-oxo-hexa-decanoyl-ACP <-> NADP + 14-methyl-3-hydroxy-hexa-decanoyl-ACP | cytosol | 1.1.1.0 | bin4_IDBA_re-assembly_contigs.fa_assembly.RAST.CDS.1164 and bin4_IDBA_re-assembly_contigs.fa_assembly.RAST.CDS.710_mRNA and bin4_IDBA_re-assembly_contigs.fa_assembly.RAST.CDS.710 and bin4_IDBA_re-assembly_contigs.fa_assembly.RAST.CDS.1164_mRNA and bin4_IDBA_re-assembly_contigs.fa_assembly.RAST.CDS.627_mRNA and bin4_IDBA_re-assembly_contigs.fa_assembly.RAST.CDS.627 | -
11-methyl-3-oxo-dodecanoyl-ACP:NADP+ oxidoreductase | NADPH + H+ + 11-methyl-3-oxo-dodecanoyl-ACP <-> NADP + 11-methyl-3-hydroxy-dodecanoyl-ACP | cytosol | 1.1.1.0 | bin4_IDBA_re-assembly_contigs.fa_assembly.RAST.CDS.1164 and bin4_IDBA_re-assembly_contigs.fa_assembly.RAST.CDS.710_mRNA and bin4_IDBA_re-assembly_contigs.fa_assembly.RAST.CDS.710 and bin4_IDBA_re-assembly_contigs.fa_assembly.RAST.CDS.1164_mRNA and bin4_IDBA_re-assembly_contigs.fa_assembly.RAST.CDS.627_mRNA and bin4_IDBA_re-assembly_contigs.fa_assembly.RAST.CDS.627 | -
15-methyl-3-oxo-hexa-decanoyl-ACP:NADP+ oxidoreductase | NADPH + H+ + 15-methyl-3-oxo-hexa-decanoyl-ACP <-> NADP + 15-methyl-3-hydroxy-hexa-decanoyl-ACP | cytosol | 1.1.1.0 | bin4_IDBA_re-assembly_contigs.fa_assembly.RAST.CDS.1164 and bin4_IDBA_re-assembly_contigs.fa_assembly.RAST.CDS.710_mRNA and bin4_IDBA_re-assembly_contigs.fa_assembly.RAST.CDS.710 and bin4_IDBA_re-assembly_contigs.fa_assembly.RAST.CDS.1164_mRNA and bin4_IDBA_re-assembly_contigs.fa_assembly.RAST.CDS.627_mRNA and bin4_IDBA_re-assembly_contigs.fa_assembly.RAST.CDS.627 | -
9-methyl-3-oxo-decanoyl-ACP:NADP+ oxidoreductase | NADPH + H+ + 9-methyl-3-oxo-decanoyl-ACP <-> NADP + 9-methyl-3-hydroxy-decanoyl-ACP | cytosol | 1.1.1.0 | bin4_IDBA_re-assembly_contigs.fa_assembly.RAST.CDS.1164 and bin4_IDBA_re-assembly_contigs.fa_assembly.RAST.CDS.710_mRNA and bin4_IDBA_re-assembly_contigs.fa_assembly.RAST.CDS.710 and bin4_IDBA_re-assembly_contigs.fa_assembly.RAST.CDS.1164_mRNA and bin4_IDBA_re-assembly_contigs.fa_assembly.RAST.CDS.627_mRNA and bin4_IDBA_re-assembly_contigs.fa_assembly.RAST.CDS.627 | -
DNA synthesis | 0.516638 dATP + 0.516638 dGTP + 0.516638 dCTP + 0.516638 TTP -> DNA + 2.06655 PPi | cytosol | - | bin4_IDBA_re-assembly_contigs.fa_assembly.RAST.CDS.308 and bin4_IDBA_re-assembly_contigs.fa_assembly.RAST.CDS.758 and bin4_IDBA_re-assembly_contigs.fa_assembly.RAST.CDS.303_mRNA and bin4_IDBA_re-assembly_contigs.fa_assembly.RAST.CDS.425 and bin4_IDBA_re-assembly_contigs.fa_assembly.RAST.CDS.303 and bin4_IDBA_re-assembly_contigs.fa_assembly.RAST.CDS.453_mRNA and bin4_IDBA_re-assembly_contigs.fa_assembly.RAST.CDS.425_mRNA and bin4_IDBA_re-assembly_contigs.fa_assembly.RAST.CDS.758_mRNA and bin4_IDBA_re-assembly_contigs.fa_assembly.RAST.CDS.1368_mRNA and bin4_IDBA_re-assembly_contigs.fa_assembly.RAST.CDS.308_mRNA and bin4_IDBA_re-assembly_contigs.fa_assembly.RAST.CDS.28 and bin4_IDBA_re-assembly_contigs.fa_assembly.RAST.CDS.1091_mRNA and bin4_IDBA_re-assembly_contigs.fa_assembly.RAST.CDS.847 and bin4_IDBA_re-assembly_contigs.fa_assembly.RAST.CDS.1368 and bin4_IDBA_re-assembly_contigs.fa_assembly.RAST.CDS.1091 and bin4_IDBA_re-assembly_contigs.fa_assembly.RAST.CDS.1158_mRNA and bin4_IDBA_re-assembly_contigs.fa_assembly.RAST.CDS.28_mRNA and bin4_IDBA_re-assembly_contigs.fa_assembly.RAST.CDS.131_mRNA and bin4_IDBA_re-assembly_contigs.fa_assembly.RAST.CDS.307 and bin4_IDBA_re-assembly_contigs.fa_assembly.RAST.CDS.307_mRNA and bin4_IDBA_re-assembly_contigs.fa_assembly.RAST.CDS.453 and bin4_IDBA_re-assembly_contigs.fa_assembly.RAST.CDS.1158 and bin4_IDBA_re-assembly_contigs.fa_assembly.RAST.CDS.847_mRNA and bin4_IDBA_re-assembly_contigs.fa_assembly.RAST.CDS.131 | -
FACOAL140(ISO) | ATP + CoA + fa1 -> PPi + AMP + fa1coa | cytosol | 6.2.1.3 | bin4_IDBA_re-assembly_contigs.fa_assembly.RAST.CDS.886 and bin4_IDBA_re-assembly_contigs.fa_assembly.RAST.CDS.833_mRNA and bin4_IDBA_re-assembly_contigs.fa_assembly.RAST.CDS.1313 and bin4_IDBA_re-assembly_contigs.fa_assembly.RAST.CDS.1432 and bin4_IDBA_re-assembly_contigs.fa_assembly.RAST.CDS.1313_mRNA and bin4_IDBA_re-assembly_contigs.fa_assembly.RAST.CDS.855_mRNA and bin4_IDBA_re-assembly_contigs.fa_assembly.RAST.CDS.886_mRNA and bin4_IDBA_re-assembly_contigs.fa_assembly.RAST.CDS.1432_mRNA and bin4_IDBA_re-assembly_contigs.fa_assembly.RAST.CDS.855 and bin4_IDBA_re-assembly_contigs.fa_assembly.RAST.CDS.285_mRNA and bin4_IDBA_re-assembly_contigs.fa_assembly.RAST.CDS.833 and bin4_IDBA_re-assembly_contigs.fa_assembly.RAST.CDS.1251_mRNA and bin4_IDBA_re-assembly_contigs.fa_assembly.RAST.CDS.1251 and bin4_IDBA_re-assembly_contigs.fa_assembly.RAST.CDS.285 | -
beta-glucosidase (methyl-alpha-D-glucoside) | H2O + alpha-Methyl-D-glucoside <-> D-Glucose + Methanol | cytosol | 3.2.1.21 | bin4_IDBA_re-assembly_contigs.fa_assembly.RAST.CDS.1493 and bin4_IDBA_re-assembly_contigs.fa_assembly.RAST.CDS.1493_mRNA | -
beta-glucosidase | H2O + beta-Methylglucoside <-> D-Glucose + Methanol | cytosol | 3.2.1.21 | bin4_IDBA_re-assembly_contigs.fa_assembly.RAST.CDS.1493 and bin4_IDBA_re-assembly_contigs.fa_assembly.RAST.CDS.1493_mRNA | -
peptide-methionine:thioredoxin-disulfide S-oxidoreductase | H2O + trdox + Peptide-L-methionine <-> trdrd + Peptide-L-methionine (R)-S-oxide | cytosol | 1.8.4.12 | bin4_IDBA_re-assembly_contigs.fa_assembly.RAST.CDS.1578 | -
FACOAL170(ISO) | ATP + CoA + fa11 -> PPi + AMP + fa11coa | cytosol | 6.2.1.3 | bin4_IDBA_re-assembly_contigs.fa_assembly.RAST.CDS.886 and bin4_IDBA_re-assembly_contigs.fa_assembly.RAST.CDS.833_mRNA and bin4_IDBA_re-assembly_contigs.fa_assembly.RAST.CDS.1313 and bin4_IDBA_re-assembly_contigs.fa_assembly.RAST.CDS.1432 and bin4_IDBA_re-assembly_contigs.fa_assembly.RAST.CDS.1313_mRNA and bin4_IDBA_re-assembly_contigs.fa_assembly.RAST.CDS.855_mRNA and bin4_IDBA_re-assembly_contigs.fa_assembly.RAST.CDS.886_mRNA and bin4_IDBA_re-assembly_contigs.fa_assembly.RAST.CDS.1432_mRNA and bin4_IDBA_re-assembly_contigs.fa_assembly.RAST.CDS.855 and bin4_IDBA_re-assembly_contigs.fa_assembly.RAST.CDS.285_mRNA and bin4_IDBA_re-assembly_contigs.fa_assembly.RAST.CDS.833 and bin4_IDBA_re-assembly_contigs.fa_assembly.RAST.CDS.1251_mRNA and bin4_IDBA_re-assembly_contigs.fa_assembly.RAST.CDS.1251 and bin4_IDBA_re-assembly_contigs.fa_assembly.RAST.CDS.285 | -
FACOAL150(ISO) | ATP + CoA + fa3 -> PPi + AMP + fa3coa | cytosol | 6.2.1.3 | bin4_IDBA_re-assembly_contigs.fa_assembly.RAST.CDS.886 and bin4_IDBA_re-assembly_contigs.fa_assembly.RAST.CDS.833_mRNA and bin4_IDBA_re-assembly_contigs.fa_assembly.RAST.CDS.1313 and bin4_IDBA_re-assembly_contigs.fa_assembly.RAST.CDS.1432 and bin4_IDBA_re-assembly_contigs.fa_assembly.RAST.CDS.1313_mRNA and bin4_IDBA_re-assembly_contigs.fa_assembly.RAST.CDS.855_mRNA and bin4_IDBA_re-assembly_contigs.fa_assembly.RAST.CDS.886_mRNA and bin4_IDBA_re-assembly_contigs.fa_assembly.RAST.CDS.1432_mRNA and bin4_IDBA_re-assembly_contigs.fa_assembly.RAST.CDS.855 and bin4_IDBA_re-assembly_contigs.fa_assembly.RAST.CDS.285_mRNA and bin4_IDBA_re-assembly_contigs.fa_assembly.RAST.CDS.833 and bin4_IDBA_re-assembly_contigs.fa_assembly.RAST.CDS.1251_mRNA and bin4_IDBA_re-assembly_contigs.fa_assembly.RAST.CDS.1251 and bin4_IDBA_re-assembly_contigs.fa_assembly.RAST.CDS.285 | -
anteisoheptadecanoyl-CDPdiacylglycerol:sn-glycerol-3-phosphate 3-phosphatidyltransferase | Glycerol-3-phosphate + CDP-1,2-dianteisoheptadecanoylglycerol <-> CMP + Dianteisoheptadecanoylphosphatidylglycerophosphate | cytosol | 2.7.8.5 | bin4_IDBA_re-assembly_contigs.fa_assembly.RAST.CDS.830 and bin4_IDBA_re-assembly_contigs.fa_assembly.RAST.CDS.830_mRNA | -
isoheptadecanoyl-CDPdiacylglycerol:sn-glycerol-3-phosphate 3-phosphatidyltransferase | Glycerol-3-phosphate + CDP-1,2-diisoheptadecanoylglycerol <-> CMP + Diisoheptadecanoylphosphatidylglycerophosphate | cytosol | 2.7.8.5 | bin4_IDBA_re-assembly_contigs.fa_assembly.RAST.CDS.830 and bin4_IDBA_re-assembly_contigs.fa_assembly.RAST.CDS.830_mRNA | -
6-methyl-3-oxo-heptanoyl-ACP:NADP+ oxidoreductase | NADPH + H+ + 6-methyl-3-oxo-heptanoyl-ACP <-> NADP + 6-methyl-3-hydroxy-heptanoyl-ACP | cytosol | 1.1.1.0 | bin4_IDBA_re-assembly_contigs.fa_assembly.RAST.CDS.1164 and bin4_IDBA_re-assembly_contigs.fa_assembly.RAST.CDS.710_mRNA and bin4_IDBA_re-assembly_contigs.fa_assembly.RAST.CDS.710 and bin4_IDBA_re-assembly_contigs.fa_assembly.RAST.CDS.1164_mRNA and bin4_IDBA_re-assembly_contigs.fa_assembly.RAST.CDS.627_mRNA and bin4_IDBA_re-assembly_contigs.fa_assembly.RAST.CDS.627 | -
1,4-alpha-glucan-branching enzyme | Phosphate + Glycogen <-> Glucose-1-phosphate + glycogen(n-1) | cytosol | - | bin4_IDBA_re-assembly_contigs.fa_assembly.RAST.CDS.235_mRNA and bin4_IDBA_re-assembly_contigs.fa_assembly.RAST.CDS.235 | -
mRNA synthesis | 0.524496 ATP + 0.644609 GTP + 0.400378 CTP + 0.432409 UTP -> mRNA + 2.00189 PPi | cytosol | - | bin4_IDBA_re-assembly_contigs.fa_assembly.RAST.CDS.1963 and bin4_IDBA_re-assembly_contigs.fa_assembly.RAST.CDS.885_mRNA and bin4_IDBA_re-assembly_contigs.fa_assembly.RAST.CDS.50_mRNA and bin4_IDBA_re-assembly_contigs.fa_assembly.RAST.CDS.1964_mRNA and bin4_IDBA_re-assembly_contigs.fa_assembly.RAST.CDS.29_mRNA and bin4_IDBA_re-assembly_contigs.fa_assembly.RAST.CDS.400_mRNA and bin4_IDBA_re-assembly_contigs.fa_assembly.RAST.CDS.1964 and bin4_IDBA_re-assembly_contigs.fa_assembly.RAST.CDS.1963_mRNA and bin4_IDBA_re-assembly_contigs.fa_assembly.RAST.CDS.400 and bin4_IDBA_re-assembly_contigs.fa_assembly.RAST.CDS.1277 and bin4_IDBA_re-assembly_contigs.fa_assembly.RAST.CDS.1277_mRNA and bin4_IDBA_re-assembly_contigs.fa_assembly.RAST.CDS.50 and bin4_IDBA_re-assembly_contigs.fa_assembly.RAST.CDS.885 and bin4_IDBA_re-assembly_contigs.fa_assembly.RAST.CDS.29 | -
8-methyl-3-oxo-decanoyl-ACP:NADP+ oxidoreductase | NADPH + H+ + 8-methyl-3-oxo-decanoyl-ACP <-> NADP + 8-methyl-3-hydroxy-decanoyl-ACP | cytosol | 1.1.1.0 | bin4_IDBA_re-assembly_contigs.fa_assembly.RAST.CDS.1164 and bin4_IDBA_re-assembly_contigs.fa_assembly.RAST.CDS.710_mRNA and bin4_IDBA_re-assembly_contigs.fa_assembly.RAST.CDS.710 and bin4_IDBA_re-assembly_contigs.fa_assembly.RAST.CDS.1164_mRNA and bin4_IDBA_re-assembly_contigs.fa_assembly.RAST.CDS.627_mRNA and bin4_IDBA_re-assembly_contigs.fa_assembly.RAST.CDS.627 | -
4-methyl-3-oxo-hexanoyl-ACP:NADP+ oxidoreductase | NADPH + H+ + 4-methyl-3-oxo-hexanoyl-ACP <-> NADP + 4-methyl-3-hydroxy-hexanoyl-ACP | cytosol | 1.1.1.0 | bin4_IDBA_re-assembly_contigs.fa_assembly.RAST.CDS.1164 and bin4_IDBA_re-assembly_contigs.fa_assembly.RAST.CDS.710_mRNA and bin4_IDBA_re-assembly_contigs.fa_assembly.RAST.CDS.710 and bin4_IDBA_re-assembly_contigs.fa_assembly.RAST.CDS.1164_mRNA and bin4_IDBA_re-assembly_contigs.fa_assembly.RAST.CDS.627_mRNA and bin4_IDBA_re-assembly_contigs.fa_assembly.RAST.CDS.627 | -
isotetradecanoyl-CDPdiacylglycerol:sn-glycerol-3-phosphate 3-phosphatidyltransferase | Glycerol-3-phosphate + CDP-1,2-diisotetradecanoylglycerol <-> CMP + Diisotetradecanoylphosphatidylglycerophosphate | cytosol | 2.7.8.5 | bin4_IDBA_re-assembly_contigs.fa_assembly.RAST.CDS.830 and bin4_IDBA_re-assembly_contigs.fa_assembly.RAST.CDS.830_mRNA | -
10-methyl-3-oxo-dodecanoyl-ACP:NADP+ oxidoreductase | NADPH + H+ + 10-methyl-3-oxo-dodecanoyl-ACP <-> NADP + 10-methyl-3-hydroxy-dodecanoyl-ACP | cytosol | 1.1.1.0 | bin4_IDBA_re-assembly_contigs.fa_assembly.RAST.CDS.1164 and bin4_IDBA_re-assembly_contigs.fa_assembly.RAST.CDS.710_mRNA and bin4_IDBA_re-assembly_contigs.fa_assembly.RAST.CDS.710 and bin4_IDBA_re-assembly_contigs.fa_assembly.RAST.CDS.1164_mRNA and bin4_IDBA_re-assembly_contigs.fa_assembly.RAST.CDS.627_mRNA and bin4_IDBA_re-assembly_contigs.fa_assembly.RAST.CDS.627 | -
12-methyl-3-oxo-tridecanoyl-ACP:NADP+ oxidoreductase | NADPH + H+ + 12-methyl-3-oxo-tridecanoyl-ACP <-> NADP + 12-methyl-3-hydroxy-tridecanoyl-ACP | cytosol | 1.1.1.0 | bin4_IDBA_re-assembly_contigs.fa_assembly.RAST.CDS.1164 and bin4_IDBA_re-assembly_contigs.fa_assembly.RAST.CDS.710_mRNA and bin4_IDBA_re-assembly_contigs.fa_assembly.RAST.CDS.710 and bin4_IDBA_re-assembly_contigs.fa_assembly.RAST.CDS.1164_mRNA and bin4_IDBA_re-assembly_contigs.fa_assembly.RAST.CDS.627_mRNA and bin4_IDBA_re-assembly_contigs.fa_assembly.RAST.CDS.627 | -
acetyl-CoA:corrinoid protein O-acetyltransferase | Acetyl-CoA + 2 H+ + Corrinoid <-> CoA + CO + Methylcorrinoid | cytosol | 2.3.1.169 | bin4_IDBA_re-assembly_contigs.fa_assembly.RAST.CDS.930 and bin4_IDBA_re-assembly_contigs.fa_assembly.RAST.CDS.930_mRNA | -
trans,trans,cis-geranylgeranyl-diphosphate:isopentenyl-diphosphategeranylgeranylcistransferase | Isopentenyldiphosphate + trans,trans,cis-Geranylgeranyl diphosphate -> PPi + H+ + ditrans,dicis-Pentaprenyl diphosphate | cytosol | 2.5.1.31, 2.5.1.- | bin4_IDBA_re-assembly_contigs.fa_assembly.RAST.CDS.1595 and bin4_IDBA_re-assembly_contigs.fa_assembly.RAST.CDS.20 and bin4_IDBA_re-assembly_contigs.fa_assembly.RAST.CDS.1595_mRNA and bin4_IDBA_re-assembly_contigs.fa_assembly.RAST.CDS.20_mRNA | -
ditrans,dicis-pentaprenyl-diphosphate:isopentenyl-diphosphatepentaprenylcistransferase | Isopentenyldiphosphate + ditrans,dicis-Pentaprenyl diphosphate -> PPi + H+ + ditrans,tricis-Hexaprenyl diphosphate | cytosol | 2.5.1.31, 2.5.1.- | bin4_IDBA_re-assembly_contigs.fa_assembly.RAST.CDS.1595 and bin4_IDBA_re-assembly_contigs.fa_assembly.RAST.CDS.20 and bin4_IDBA_re-assembly_contigs.fa_assembly.RAST.CDS.1595_mRNA and bin4_IDBA_re-assembly_contigs.fa_assembly.RAST.CDS.20_mRNA | -
ditrans,tricis-hexaprenyl-diphosphate:isopentenyl-diphosphatehexaprenylcistransferase | Isopentenyldiphosphate + ditrans,tricis-Hexaprenyl diphosphate -> PPi + H+ + ditrans,tetracis-Heptaprenyl diphosphate | cytosol | 2.5.1.31, 2.5.1.- | bin4_IDBA_re-assembly_contigs.fa_assembly.RAST.CDS.1595 and bin4_IDBA_re-assembly_contigs.fa_assembly.RAST.CDS.20 and bin4_IDBA_re-assembly_contigs.fa_assembly.RAST.CDS.1595_mRNA and bin4_IDBA_re-assembly_contigs.fa_assembly.RAST.CDS.20_mRNA | -
ditrans,tetracis-heptaprenyl-diphosphate:isopentenyl-diphosphateheptaprenylcistransferase | Isopentenyldiphosphate + ditrans,tetracis-Heptaprenyl diphosphate -> PPi + H+ + ditrans,pentacis-Octaprenyl diphosphate | cytosol | 2.5.1.31, 2.5.1.- | bin4_IDBA_re-assembly_contigs.fa_assembly.RAST.CDS.1595 and bin4_IDBA_re-assembly_contigs.fa_assembly.RAST.CDS.20 and bin4_IDBA_re-assembly_contigs.fa_assembly.RAST.CDS.1595_mRNA and bin4_IDBA_re-assembly_contigs.fa_assembly.RAST.CDS.20_mRNA | -
ditrans,pentacis-octaprenyl-diphosphate:isopentenyl-diphosphateoctaprenylcistransferase | Isopentenyldiphosphate + ditrans,pentacis-Octaprenyl diphosphate -> PPi + H+ + ditrans,hexacis-Nonaprenyl diphosphate | cytosol | 2.5.1.31, 2.5.1.- | bin4_IDBA_re-assembly_contigs.fa_assembly.RAST.CDS.1595 and bin4_IDBA_re-assembly_contigs.fa_assembly.RAST.CDS.20 and bin4_IDBA_re-assembly_contigs.fa_assembly.RAST.CDS.1595_mRNA and bin4_IDBA_re-assembly_contigs.fa_assembly.RAST.CDS.20_mRNA | -
ditrans,hexacis-nonaprenyl-diphosphate:isopentenyl-diphosphatenonaprenylcistransferase | Isopentenyldiphosphate + ditrans,hexacis-Nonaprenyl diphosphate -> PPi + H+ + all trans Decaprenyl diphosphate | cytosol | 2.5.1.31, 2.5.1.- | bin4_IDBA_re-assembly_contigs.fa_assembly.RAST.CDS.1595 and bin4_IDBA_re-assembly_contigs.fa_assembly.RAST.CDS.20 and bin4_IDBA_re-assembly_contigs.fa_assembly.RAST.CDS.1595_mRNA and bin4_IDBA_re-assembly_contigs.fa_assembly.RAST.CDS.20_mRNA | -
di-trans,poly-cis-decaprenyl-diphosphate:isopentenyl-diphosphate undecaprenylcistransferase | Isopentenyldiphosphate + all trans Decaprenyl diphosphate -> PPi + H+ + Bactoprenyl diphosphate | cytosol | 2.5.1.31, 2.5.1.- | bin4_IDBA_re-assembly_contigs.fa_assembly.RAST.CDS.1595 and bin4_IDBA_re-assembly_contigs.fa_assembly.RAST.CDS.20 and bin4_IDBA_re-assembly_contigs.fa_assembly.RAST.CDS.1595_mRNA and bin4_IDBA_re-assembly_contigs.fa_assembly.RAST.CDS.20_mRNA | -
rxn04132 | H2O + 5-Hydroxyisourate -> CO2 + H+ + (R)-Allantoin | cytosol | - | - | -
rxn04133 | H2O + 5-Hydroxyisourate -> CO2 + H+ + Allantoin | cytosol | - | - | -
RXN-13329 | NH3 + Glyoxalate -> H2O + Iminoglycine | cytosol | - | - | -
rxn12008 | all-trans-Heptaprenyl diphosphate + Isopentenyldiphosphate -> Farnesylfarnesylgeraniol + PPi + H+ | cytosol | 2.5.1.- | - | -
stearoyl-cardiolipin synthase | 2 Phosphatidylglycerol dioctadecanoyl -> Glycerol + Stearoylcardiolipin (B. subtilis) | cytosol | - | - | -
3-(indol-3-yl)pyruvate:ferredoxin oxidoreductase (decarboxylating,CoA-indole-acetylating) | CoA + Indolepyruvate + Oxidizedferredoxin <-> CO2 + S-2-(Indol-3-yl)acetyl-CoA + Reducedferredoxin | cytosol | 1.2.7.8 | bin4_IDBA_re-assembly_contigs.fa_assembly.RAST.CDS.149 and bin4_IDBA_re-assembly_contigs.fa_assembly.RAST.CDS.1470 and bin4_IDBA_re-assembly_contigs.fa_assembly.RAST.CDS.149_mRNA and bin4_IDBA_re-assembly_contigs.fa_assembly.RAST.CDS.1470_mRNA | -
hydrogen:ferredoxin oxidoreductase | 2 H+ + 2 Reducedferredoxin <-> 2 Oxidizedferredoxin + H2 | cytosol | 1.12.7.2, 1.12.99.- | bin4_IDBA_re-assembly_contigs.fa_assembly.RAST.CDS.666 and bin4_IDBA_re-assembly_contigs.fa_assembly.RAST.CDS.666_mRNA | -